Lipopolysaccharide biosynthesis in Bacteroides caccae ATCC 43185
Subsystem of Bacteroides caccae ATCC 43185 (cgj-tang/MAMBO_MCMC_run), a genome-scale metabolic model of Bacteroides caccae ATCC 43185. It holds 4 reactions and 4 genes.
The model file names no subsystems; reactions are grouped by the subsystem or pathway that their identifiers have in BiGG, VMH, KEGG or MetaCyc, so a group may be only a fragment of its pathway.

- CMP-3-deoxy-D-manno-octulosonate + KDO-lipid IV(A) ⇌ CMP + H+ + KDO(2)-lipid IV(A) in the cytosol. 3-deoxy-D-manno-octulosonic acid transferase (EC 2.4.99.13), encoded by 0000000.0.peg.170.
- D-Arabinose 5-phosphate + H2O + Phosphoenolpyruvate ⇌ 3-Deoxy-D-manno-octulosonate 8-phosphate + phosphate in the cytosol. 3-deoxy-D-manno-octulosonic-acid 8-phosphate synthease, reversible (EC 2.5.1.55), encoded by 0000000.0.peg.1788.
- Sedoheptulose 7-phosphate ⇌ D-Glycero-D-manno-heptose 7-phosphate in the cytosol. sedoheptulose 7-phosphate isomerase (reversible) (EC 5.3.1.-), no gene assigned.
- dTDP-4-dehydro-6-deoxy-L-mannose(2-) + H+ + NADPH ⇌ dTDP-L-rhamnose + NADP+ in the cytosol. dTDP-4-dehydrorhamnose reductase, reversible (EC 1.1.1.133), encoded by 0000000.0.peg.2586 or 0000000.0.peg.733.